Butirosin and neomycin biosynthesis in Simiduia agarivorans (strain DSM 21679 / JCM 13881 / BCRC 17597 / SA1)
Subsystem of Path2Models BMID000000142510, a genome-scale metabolic model of Simiduia agarivorans (strain DSM 21679 / JCM 13881 / BCRC 17597 / SA1). It holds 1 reaction and 2 genes.
The model assigns no subsystems; reactions are grouped by the KEGG pathway of their KEGG reaction, so a group may be only a fragment of its pathway. Arrows are two-way because the pipeline did not curate directions.

- H(+) + beta-D-glucose 6-phosphate(2-) + ADP <=> ATP + D-glucopyranose in the intracellular. ATP:D-glucose 6-phosphotransferase (EC 2.7.1.1, 2.7.1.2), encoded by M5M_16605 or M5M_19490.